One subsystem of AAA028E20_SEED_model (joshamilton/Hamilton_acI_2017), a genome-scale metabolic model of an organism or community that the file does not name: 5 reactions and 3 genes.
The model file names no subsystems; reactions are grouped by the subsystem or pathway that their identifiers have in BiGG, VMH, KEGG or MetaCyc, so a group may be only a fragment of its pathway.

- NADP + 5-Methyltetrahydrofolate <-> H+ + 5-10-Methylenetetrahydrofolate + NADPH in the cytosol_0. 5-methyltetrahydrofolate:NADP+ oxidoreductase (EC 1.7.99.5), encoded by AAA028E20_CDS_1127.
- 5-Methyltetrahydrofolate + NAD <-> H+ + NADH + 5-10-Methylenetetrahydrofolate in the cytosol_0. 5-methyltetrahydrofolate:NAD+ oxidoreductase (EC 1.5.1.20), encoded by AAA028E20_CDS_1127.
- NADP + 5-10-Methylenetetrahydrofolate <-> 5-10-Methenyltetrahydrofolate + NADPH in the cytosol_0. 5,10-methylenetetrahydrofolate:NADP+ oxidoreductase (EC 1.5.1.5), encoded by AAA028E20_CDS_948 and AAA028E20_CDS_948.
- H2O + 5-10-Methenyltetrahydrofolate <-> 10-Formyltetrahydrofolate + H+ in the cytosol_0. 5,10-Methenyltetrahydrofolate 5-hydrolase(decyclizing) (EC 3.5.4.9), encoded by AAA028E20_CDS_948 and AAA028E20_CDS_948.
- ATP + 5-Formyltetrahydrofolate -> 5-10-Methenyltetrahydrofolate + Phosphate + ADP in the cytosol_0. 5-Formyltetrahydrofolate cyclo-ligase (ADP-forming) (EC 6.3.3.2), encoded by AAA028E20_CDS_1365.

Subsystem: One carbon pool by folate